Gut microbiome atlas model msp_0391: Styrene degradation
Organism: Oscillibacter sp. CAG:155 (metagenomic species pangenome msp_0391)
4 reactions.
The model file names no subsystems; reactions are grouped by the subsystem or pathway that their identifiers have in BiGG, VMH, KEGG or MetaCyc, so a group may be only a fragment of its pathway.

- H2O + Acrylamide => NH3 + Acrylate in the cytosol. AMID5 (EC 3.5.1.4), no gene assigned.
- Acetyl-CoA + Acrylate <=> Acetate + Acrylyl-CoA in the cytosol. rxn03799 (EC 2.8.3.12), no gene assigned.
- Acetate + Lactoyl-CoA <=> Acetyl-CoA + L-Lactate in the cytosol. rxn03798 (EC 2.8.3.1), no gene assigned.
- NH3 + PACT => 2 H2O + H+ + Benzyl cyanide in the cytosol. phenylacetonitrile aminohydrolase (EC 3.5.5.1), no gene assigned.